SRR9222312.asm1 (Gibbons-Lab/2021_microbiome_course_data): genome-scale metabolic model of an organism or community that the file does not name
File SRR9222312.asm1.xml.gz in the GitHub repository Gibbons-Lab/2021_microbiome_course_data.
Description: This model was built with CarveMe version 1.5.1

The model has 2228 reactions, 1359 metabolites and 582 genes. Metabolites by compartment: cytosol 903, extracellular space 241, periplasm 215.
The model file names no subsystems; reactions are grouped by the subsystem or pathway that their identifiers have in BiGG, VMH, KEGG or MetaCyc, so a group may be only a fragment of its pathway.

Subsystems (reactions, genes):
- Exchange and demand reactions: 241, 0
- Transport: 181, 129
- Transport, Inner Membrane: 179, 97
- Nucleotide Salvage Pathway: 106, 48
- Glycerophospholipid metabolism: 95, 14
- Cofactor and Prosthetic Group Biosynthesis: 89, 64
- Alternate Carbon Metabolism: 88, 63
- PHAs Metabolism: 73, 2
- Amino Acid Metabolism: 64, 33
- Transport, Outer Membrane Porin: 63, 1
- Fatty Acid Metabolism: 47, 3
- Transport, extracellular: 45, 36
- Reactions with no subsystem: 43, 32
- Cell Envelope Biosynthesis: 39, 24
- Arginine and proline metabolism: 39, 20
- Nucleotide Metabolism: 39, 16
- Membrane Lipid Metabolism: 32, 9
- Inorganic Ion Transport and Metabolism: 32, 33
- Glycolysis / Gluconeogenesis: 29, 46
- Purine and Pyrimidine Biosynthesis: 29, 31
- Methionine Metabolism: 29, 19
- Tyrosine, Tryptophan, and Phenylalanine Metabolism: 25, 26
- Cofactor and Prosthetic Group Metabolism: 24, 26
- Transport, Outer Membrane: 23, 0
- Valine, leucine, and isoleucine metabolism: 20, 16
- Amino acids and related molecules: 20, 15
- Oxidative Phosphorylation: 18, 18
- Cysteine Metabolism: 16, 16
- Starch and sucrose metabolism: 16, 12
- Butanoate metabolism: 16, 15
- Threonine and Lysine Metabolism: 16, 18
- Murein Recycling: 15, 13
- Folate Metabolism: 15, 16
- Histidine metabolism: 14, 13
- Nucleotides and nucleic acids: 13, 5
- Glycine and Serine Metabolism: 13, 12
- Pyruvate metabolism: 13, 14
- Purine metabolism: 12, 7
- ATP-driven transport: 12, 17
- Pentose phosphate pathway: 12, 11
- Murein Biosynthesis: 12, 8
- Carbohydrate Metabolism: 11, 8
- Valine, leucine and isoleucine degradation: 10, 11
- Citric Acid Cycle: 10, 13
- Carbohydrates and related molecules: 9, 6
- Pyrimidine metabolism: 8, 6
- Glutamate metabolism: 8, 14
- Metabolite Repair: 8, 1
- Energy Production and Conversion: 7, 7
- Fructose and mannose metabolism: 7, 6
- Lysine biosynthesis: 7, 6
- Nitrogen metabolism: 7, 7
- Sterol Biosynthesis: 7, 4
- Mannan Metabolism: 7, 1
- Lipid Metabolism: 6, 5
- Methylglyoxal Metabolism: 6, 8
- Glycine, serine and threonine metabolism: 6, 7
- Redox Metabolism: 6, 4
- Iron uptake and metabolism: 6, 1
- Cell Wall/Membrane/Envelope Metabolism: 6, 6
- Folate biosynthesis: 6, 5
- Transport of unknown mechanism: 5, 0
- Nucleotides: 5, 3
- Alanine and Aspartate Metabolism: 5, 8
- Fatty acid activation: 5, 1
- Anaplerotic Reactions: 5, 4
- NAD Metabolism: 5, 4
- Vitamins and Cofactor Biosynthesis: 4, 1
- Phenylalanine, tyrosine and tryptophan biosynthesis: 4, 5
- PEP-dependent transporter: 4, 9
- Galactose metabolism: 4, 3
- Glyoxylate and dicarboxylate metabolism: 4, 3
- Fatty acid synthesis: 4, 6
- Central Metabolism: 3, 2
- Transport, ABC system: 3, 6
- Amino acid metabolism: Valine, Leucine and Isoleucine biosynthesis: 3, 5
- Fatty Acid Degradation: 3, 1
- Purine metabolism (De novo): 3, 4
- Glycerolipid metabolism: 3, 4
- Aromatic Compound degradation: 3, 0
- Alternate Carbon and Nitrogen source, Amines and Polyamines Metabolism: 3, 1
- Cell Envelope Biosynthesis, Cellulose Metabolism: 3, 1
- One carbon pool by folate: 3, 2
- Polyprenyl Metabolism: 3, 1
- Inositol phosphate metabolism: 3, 2
- Secondary transporters: 3, 2
- Pantothenate and CoA biosynthesis: 2, 0
- Lysine metabolism: 2, 3
- Selenoamino acid metabolism: 2, 2
- Coenzymes and prosthetic groups: 2, 2
- Membrane bioenergetics: 2, 2
- Pyrimidine catabolism: 2, 1
- Phosphate and sulfur: 2, 0
- Cholesterol metabolism: 2, 3
- Glyoxylate Metabolism: 2, 3
- Glutathione metabolism: 2, 2
- Transport, solvent extrusion: 2, 2
- Nicotinate and nicotinamide metabolism: 2, 1
- Biomass and maintenance functions: 2, 2
- TCA cycle: 2, 5
- Gluconeogenesis: 2, 3
- Thiamine metabolism: 2, 1
- Aminosugar metabolism: 2, 3
- Urea cycle and metabolism of amino groups: 1, 1
- Aminosugars metabolism: 1, 1
- Riboflavin metabolism: 1, 3
- Propanoate metabolism: 1, 0
- Alternate Carbon, Butanediol Metabolism: 1, 4
- Pyruvate Met: 1, 1
- Vitamins & Cofactor Biosynthesis: 1, 1
- Amino acid metabolism: Cysteine and Methionine metabolism: 1, 1
- IMP Biosynthesis: 1, 2
- Ubiquinone Biosynthesis: 1, 0
- Sulfur metabolism: 1, 2
- Pentose and glucuronate interconversions: 1, 1
- Other Amino Acid Metabolism: 1, 1
- Other function: 1, 1
- Alternate Carbon and Nitrogen source, D Amino acids Metabolism: 1, 0
- Pyrimidine Biosynthesis: 1, 0
- Pyrimidine metabolism (De novo): 1, 0
- Methionine Salvage: 1, 0
- Vitamin B12 and protoheme metabolism: 1, 0
- Photorespiration/Glyoxylate Degredation: 1, 1
- Phenylacetyl-CoA pathway: 1, 1
- Sulfite metabolism: 1, 0
- Citrate cycle (TCA cycle): 1, 1
- Stickland Reaction: 1, 1
- Lipids: 1, 5
- Fatty acid elongation: 1, 5
- L-alpha-aminoadipic acid (L-AAA) biosynthesis: 1, 0
- Membrane Metabolism: 1, 1
- Terpenoid backbone biosynthesis: 1, 0
- Cofactor biosynthesis: Folate biosynthesis: 1, 2
- Other: 1, 0
- ORN transport: 1, 1
- Vitamin B6 metabolism: 1, 0
- Aromatic Compounds Degradation, Phenylacetyl CoA Catabolom: 1, 0
- Pyruvate metabolism/TCA Reactions: 1, 1
- CoA Biosynthesis: 1, 1
- Translation: 1, 2
- Raffinose Metabolism: 1, 2
- Alternate Carbon source: 1, 1
- ROS Detoxification: 1, 1
- Oxidoreduction of electron transfer metabolites: 1, 2
- Tryptophan metabolism: 1, 2
- Amino sugar and nucleotide sugar metabolism: 1, 1
- Peptidoglycan Metabolism: 1, 0
- UREA CYCLE: 1, 7
- Channel-type facilitator: 1, 2

Biomass reaction Biomass reaction: 0.000223 10-Formyltetrahydrofolate + 0.513689 L-Alanine + 0.000223 S-Adenosyl-L-methionine + 0.295792 L-Arginine + 0.241055 L-Asparagine + 0.241055 L-Aspartate + 54.1248 ATP + 0.005205 Calcium + 0.005205 Chloride + 0.000576 Coenzyme A + 0.0001 Co2+ + 0.133508 CTP + 0.000709 Copper + 0.09158 L-Cysteine + 0.026166 DATP + 0.027017 DCTP + 0.027017 DGTP + 0.026166 DTTP + 0.000223 Flavin adenine dinucleotide oxidized + 0.006715 Fe2+ + 0.007808 Iron (Fe3+) + 0.26316 L-Glutamine + 0.26316 L-Glutamate + 0.612638 Glycine + 0.215096 GTP + 48.6015 H2O + 0.094738 L-Histidine + 0.290529 L-Isoleucine + 0.195193 Potassium + 0.450531 L-Leucine + 0.343161 L-Lysine + 0.153686 L-Methionine + 0.008675 Magnesium + 0.000223 5,10-Methylenetetrahydrofolate + 0.000691 Manganese + 0.0001 Menaquinol 8 + 0.001831 Nicotinamide adenine dinucleotide + 0.000447 Nicotinamide adenine dinucleotide phosphate + 0.185265 L-Phenylalanine + 0.221055 L-Proline + 0.000223 Pyridoxal 5'-phosphate + 0.000223 Riboflavin C17H20N4O6 + 0.215792 L-Serine + 0.004338 Sulfate + 0.000223 5,6,7,8-Tetrahydrofolate + 0.000223 Thiamine diphosphate + 0.253687 L-Threonine + 0.056843 L-Tryptophan + 0.137896 L-Tyrosine + 0.1 Undecaprenyl-diphospho-N-acetylmuramoyl-(N-acetylglucosamine)-L-ala-D-glu-meso-2,6-diaminopimeloyl-D-ala-D-ala + 0.144104 UTP + 0.423162 L-Valine + 0.000341 Zinc => 53.95 ADP + 53.95 H+ + 53.9457 Phosphate + 0.773903 Diphosphate